Fatty acid metabolism - Kroppenstedtia pulmonis
KEGG pathway kpul01212
Organism: Kroppenstedtia pulmonis (Prokaryotes > Bacteria > Bacilli > Kroppenstedtia)
Projected from a reference pathway through KEGG orthologs, so not all of it need apply to this organism.
Only part of this genome's gene assignments is listed here.
Class: Pathway map

Fatty acid biosynthesis, elongation (module M00083, complete in this genome):
Step 1: Acetyl-[acyl-carrier protein] + Malonyl-[acyl-carrier protein] => Acetoacetyl-[acp]. Acetyl-[acyl-carrier protein] + Malonyl-[acyl-carrier protein] <=> Acetoacetyl-[acp] + CO2 + Acyl-carrier protein (R04355, EC 2.3.1.179). Catalysed by 3-oxoacyl-[acyl-carrier-protein] synthase II: GXN76_01460.
Step 2: Acetoacetyl-[acp] => (3R)-3-Hydroxybutanoyl-[acyl-carrier protein]. (3R)-3-Hydroxybutanoyl-[acyl-carrier protein] + NADP+ <=> Acetoacetyl-[acp] + NADPH + H+ (R04533, EC 1.1.1.100). Catalysed by 3-oxoacyl-[acyl-carrier protein] reductase: GXN76_08360, fabG (GXN76_09290), GXN76_12420.
Step 3: (3R)-3-Hydroxybutanoyl-[acyl-carrier protein] => But-2-enoyl-[acyl-carrier protein]. (3R)-3-Hydroxybutanoyl-[acyl-carrier protein] <=> But-2-enoyl-[acyl-carrier protein] + H2O (R04428, EC 4.2.1.59). Catalysed by 3-hydroxyacyl-[acyl-carrier-protein] dehydratase: fabZ (GXN76_01465), fabZ (GXN76_15370).
Step 4: But-2-enoyl-[acyl-carrier protein] => Butyryl-[acp]. Reaction R04429 or R04430.
Step 5: Butyryl-[acp] + Malonyl-[acyl-carrier protein] => 3-Oxohexanoyl-[acp]. Butyryl-[acp] + Malonyl-[acyl-carrier protein] <=> 3-Oxohexanoyl-[acp] + CO2 + Acyl-carrier protein (R04952, EC 2.3.1.179). Catalysed by 3-oxoacyl-[acyl-carrier-protein] synthase II: GXN76_01460.
Step 6: 3-Oxohexanoyl-[acp] => (3R)-3-Hydroxyhexanoyl-[acyl-carrier protein]. (3R)-3-Hydroxyhexanoyl-[acyl-carrier protein] + NADP+ <=> 3-Oxohexanoyl-[acp] + NADPH + H+ (R04953, EC 1.1.1.100). Catalysed by 3-oxoacyl-[acyl-carrier protein] reductase: GXN76_08360, fabG, GXN76_12420.
Step 7: (3R)-3-Hydroxyhexanoyl-[acyl-carrier protein] => trans-Hex-2-enoyl-[acp]. (3R)-3-Hydroxyhexanoyl-[acyl-carrier protein] <=> trans-Hex-2-enoyl-[acp] + H2O (R04954, EC 4.2.1.59). Catalysed by 3-hydroxyacyl-[acyl-carrier-protein] dehydratase: fabZ.
Step 8: trans-Hex-2-enoyl-[acp] => Hexanoyl-[acp]. Reaction R04955 or R04956.
Step 9: Hexanoyl-[acp] + Malonyl-[acyl-carrier protein] => 3-Oxooctanoyl-[acp]. Hexanoyl-[acp] + Malonyl-[acyl-carrier protein] <=> 3-Oxooctanoyl-[acp] + CO2 + Acyl-carrier protein (R04957, EC 2.3.1.179). Catalysed by 3-oxoacyl-[acyl-carrier-protein] synthase II: GXN76_01460.
Step 10: 3-Oxooctanoyl-[acp] => (3R)-3-Hydroxyoctanoyl-[acyl-carrier protein]. (3R)-3-Hydroxyoctanoyl-[acyl-carrier protein] + NADP+ <=> 3-Oxooctanoyl-[acp] + NADPH + H+ (R04536, EC 1.1.1.100). Catalysed by 3-oxoacyl-[acyl-carrier protein] reductase: GXN76_08360, fabG, GXN76_12420.
Step 11: (3R)-3-Hydroxyoctanoyl-[acyl-carrier protein] => trans-Oct-2-enoyl-[acp]. (3R)-3-Hydroxyoctanoyl-[acyl-carrier protein] <=> trans-Oct-2-enoyl-[acp] + H2O (R04537, EC 4.2.1.59). Catalysed by 3-hydroxyacyl-[acyl-carrier-protein] dehydratase: fabZ.
Step 12: trans-Oct-2-enoyl-[acp] => Octanoyl-[acp]. Reaction R04958 or R04959.
Step 13: Octanoyl-[acp] + Malonyl-[acyl-carrier protein] => 3-Oxodecanoyl-[acp]. Octanoyl-[acp] + Malonyl-[acyl-carrier protein] <=> 3-Oxodecanoyl-[acp] + CO2 + Acyl-carrier protein (R04960, EC 2.3.1.179). Catalysed by 3-oxoacyl-[acyl-carrier-protein] synthase II: GXN76_01460.
Step 14: 3-Oxodecanoyl-[acp] => (3R)-3-Hydroxydecanoyl-[acyl-carrier protein]. (3R)-3-Hydroxydecanoyl-[acyl-carrier protein] + NADP+ <=> 3-Oxodecanoyl-[acp] + NADPH (R04534, EC 1.1.1.100). Catalysed by 3-oxoacyl-[acyl-carrier protein] reductase: GXN76_08360, fabG, GXN76_12420.
Step 15: (3R)-3-Hydroxydecanoyl-[acyl-carrier protein] => trans-Dec-2-enoyl-[acp]. (3R)-3-Hydroxydecanoyl-[acyl-carrier protein] <=> trans-Dec-2-enoyl-[acp] + H2O (R04535, EC 4.2.1.59). Catalysed by 3-hydroxyacyl-[acyl-carrier-protein] dehydratase: fabZ.
Step 16: trans-Dec-2-enoyl-[acp] => Decanoyl-[acp]. Reaction R04961 or R04962.
Step 17: Decanoyl-[acp] + Malonyl-[acyl-carrier protein] => 3-Oxododecanoyl-[acp]. Decanoyl-[acp] + Malonyl-[acyl-carrier protein] <=> 3-Oxododecanoyl-[acp] + CO2 + Acyl-carrier protein (R04963, EC 2.3.1.179). Catalysed by 3-oxoacyl-[acyl-carrier-protein] synthase II: GXN76_01460.
Step 18: 3-Oxododecanoyl-[acp] => (3R)-3-Hydroxydodecanoyl-[acyl-carrier protein]. (3R)-3-Hydroxydodecanoyl-[acyl-carrier protein] + NADP+ <=> 3-Oxododecanoyl-[acp] + NADPH + H+ (R04964, EC 1.1.1.100). Catalysed by 3-oxoacyl-[acyl-carrier protein] reductase: GXN76_08360, fabG, GXN76_12420.
Step 19: (3R)-3-Hydroxydodecanoyl-[acyl-carrier protein] => trans-Dodec-2-enoyl-[acp]. (3R)-3-Hydroxydodecanoyl-[acyl-carrier protein] <=> trans-Dodec-2-enoyl-[acp] + H2O (R04965, EC 4.2.1.59). Catalysed by 3-hydroxyacyl-[acyl-carrier-protein] dehydratase: fabZ.
Step 20: trans-Dodec-2-enoyl-[acp] => Dodecanoyl-[acyl-carrier protein]. Reaction R04724 or R04725.
Step 21: Dodecanoyl-[acyl-carrier protein] + Malonyl-[acyl-carrier protein] => 3-Oxotetradecanoyl-[acp]. Dodecanoyl-[acyl-carrier protein] + Malonyl-[acyl-carrier protein] <=> 3-Oxotetradecanoyl-[acp] + CO2 + Acyl-carrier protein (R04726, EC 2.3.1.179). Catalysed by 3-oxoacyl-[acyl-carrier-protein] synthase II: GXN76_01460.
Step 22: 3-Oxotetradecanoyl-[acp] => (3R)-3-Hydroxytetradecanoyl-[acyl-carrier protein]. (3R)-3-Hydroxytetradecanoyl-[acyl-carrier protein] + NADP+ <=> 3-Oxotetradecanoyl-[acp] + NADPH + H+ (R04566, EC 1.1.1.100). Catalysed by 3-oxoacyl-[acyl-carrier protein] reductase: GXN76_08360, fabG, GXN76_12420.
Step 23: (3R)-3-Hydroxytetradecanoyl-[acyl-carrier protein] => trans-Tetradec-2-enoyl-[acp]. (3R)-3-Hydroxytetradecanoyl-[acyl-carrier protein] <=> trans-Tetradec-2-enoyl-[acp] + H2O (R04568, EC 4.2.1.59). Catalysed by 3-hydroxyacyl-[acyl-carrier-protein] dehydratase: fabZ.
Step 24: trans-Tetradec-2-enoyl-[acp] => Tetradecanoyl-[acp]. Reaction R04966 or R04967.
Step 25: Tetradecanoyl-[acp] + Malonyl-[acyl-carrier protein] => 3-Oxohexadecanoyl-[acp]. Tetradecanoyl-[acp] + Malonyl-[acyl-carrier protein] <=> 3-Oxohexadecanoyl-[acp] + CO2 + Acyl-carrier protein (R04968, EC 2.3.1.179). Catalysed by 3-oxoacyl-[acyl-carrier-protein] synthase II: GXN76_01460.
Step 26: 3-Oxohexadecanoyl-[acp] => (3R)-3-Hydroxypalmitoyl-[acyl-carrier protein]. (3R)-3-Hydroxypalmitoyl-[acyl-carrier protein] + NADP+ <=> 3-Oxohexadecanoyl-[acp] + NADPH + H+ (R04543, EC 1.1.1.100). Catalysed by 3-oxoacyl-[acyl-carrier protein] reductase: GXN76_08360, fabG, GXN76_12420.
Step 27: (3R)-3-Hydroxypalmitoyl-[acyl-carrier protein] => trans-Hexadec-2-enoyl-[acp]. (3R)-3-Hydroxypalmitoyl-[acyl-carrier protein] <=> trans-Hexadec-2-enoyl-[acp] + H2O (R04544, EC 4.2.1.59). Catalysed by 3-hydroxyacyl-[acyl-carrier-protein] dehydratase: fabZ.
Step 28: trans-Hexadec-2-enoyl-[acp] => Hexadecanoyl-[acp]. Reaction R04969 or R04970.

Further reactions:
  (S)-3-Hydroxyhexadecanoyl-CoA <=> 3-Oxopalmitoyl-CoA. (S)-3-Hydroxyhexadecanoyl-CoA + NAD+ <=> 3-Oxopalmitoyl-CoA + NADH + H+ (R04737, EC 1.1.1.35). Catalysed by 3-hydroxyacyl-CoA dehydrogenase: GXN76_02145.
  (S)-3-Hydroxytetradecanoyl-CoA <=> 3-Oxotetradecanoyl-CoA. (S)-3-Hydroxytetradecanoyl-CoA + NAD+ <=> 3-Oxotetradecanoyl-CoA + NADH (R04739, EC 1.1.1.35). Catalysed by 3-hydroxyacyl-CoA dehydrogenase: GXN76_02145.
  (S)-3-Hydroxydodecanoyl-CoA <=> 3-Oxododecanoyl-CoA. (S)-3-Hydroxydodecanoyl-CoA + NAD+ <=> 3-Oxododecanoyl-CoA + NADH + H+ (R04741, EC 1.1.1.35). Catalysed by 3-hydroxyacyl-CoA dehydrogenase: GXN76_02145.
  (S)-Hydroxydecanoyl-CoA <=> 3-Oxodecanoyl-CoA. (S)-Hydroxydecanoyl-CoA + NAD+ <=> 3-Oxodecanoyl-CoA + NADH + H+ (R04743, EC 1.1.1.35). Catalysed by 3-hydroxyacyl-CoA dehydrogenase: GXN76_02145.
  (S)-3-Hydroxyoctanoyl-CoA <=> 3-Oxooctanoyl-CoA. (S)-3-Hydroxyoctanoyl-CoA + NAD+ <=> 3-Oxooctanoyl-CoA + NADH + H+ (R04745, EC 1.1.1.35). Catalysed by 3-hydroxyacyl-CoA dehydrogenase: GXN76_02145.
  Hexanoyl-CoA => trans-Hex-2-enoyl-CoA. Hexanoyl-CoA + FAD <=> trans-Hex-2-enoyl-CoA + FADH2 (R04751, EC 1.3.8.1, 1.3.8.5). Catalysed by butyryl-CoA dehydrogenase: GXN76_15705; short-chain 2-methylacyl-CoA dehydrogenase: GXN76_04315.
  (S)-Hydroxyhexanoyl-CoA <=> 3-Oxohexanoyl-CoA. (S)-Hydroxyhexanoyl-CoA + NAD+ <=> 3-Oxohexanoyl-CoA + NADH + H+ (R04748, EC 1.1.1.35). Catalysed by 3-hydroxyacyl-CoA dehydrogenase: GXN76_02145.
  Butanoyl-CoA <=> Crotonoyl-CoA. Butanoyl-CoA + FAD <=> FADH2 + Crotonoyl-CoA (R01175, EC 1.3.8.1). Catalysed by butyryl-CoA dehydrogenase: GXN76_15705; short-chain 2-methylacyl-CoA dehydrogenase: GXN76_04315.
  (S)-3-Hydroxybutanoyl-CoA <=> Acetoacetyl-CoA. (S)-3-Hydroxybutanoyl-CoA + NAD+ <=> Acetoacetyl-CoA + NADH + H+ (R01975, EC 1.1.1.35). Catalysed by 3-hydroxyacyl-CoA dehydrogenase: GXN76_02145.
  Malonyl-CoA => Malonyl-[acyl-carrier protein]. Malonyl-CoA + Acyl-carrier protein <=> CoA + Malonyl-[acyl-carrier protein] (R01626, EC 2.3.1.39). Catalysed by [acyl-carrier-protein] S-malonyltransferase: GXN76_08350.
  Hexadecanoyl-[acp] => 3-Oxostearoyl-[acp]. Hexadecanoyl-[acp] + Malonyl-[acyl-carrier protein] <=> 3-Oxostearoyl-[acp] + Acyl-carrier protein + CO2 (R07762, EC 2.3.1.179). Catalysed by 3-oxoacyl-[acyl-carrier-protein] synthase II: GXN76_01460.
  3-Oxostearoyl-[acp] => (3R)-3-Hydroxyoctadecanoyl-[acyl-carrier protein]. 3-Oxostearoyl-[acp] + NADPH + H+ <=> (3R)-3-Hydroxyoctadecanoyl-[acyl-carrier protein] + NADP+ (R07763, EC 1.1.1.100). Catalysed by 3-oxoacyl-[acyl-carrier protein] reductase: GXN76_08360, fabG, GXN76_12420.
  (3R)-3-Hydroxyoctadecanoyl-[acyl-carrier protein] => (2E)-Octadecenoyl-[acp]. (3R)-3-Hydroxyoctadecanoyl-[acyl-carrier protein] <=> (2E)-Octadecenoyl-[acp] + H2O (R07764, EC 2.3.1.-, 4.2.1.-). Catalysed by 3-hydroxyacyl-[acyl-carrier-protein] dehydratase: fabZ.

Modules complete in this genome:
  Fatty acid biosynthesis, elongation (M00083)
